Pathway: beta-Alanine metabolism - Campylobacter fetus subsp. venerealis cfvi03/293
KEGG pathway cfv00410
Organism: Campylobacter fetus subsp. venerealis cfvi03/293 (Prokaryotes > Bacteria > Campylobacterota > Campylobacter)
Projected from a reference pathway through KEGG orthologs, so not all of it need apply to this organism.
Class: Metabolism > Metabolism of other amino acids

## Reactions
* beta-Alanine => Pantothenate. ATP + (R)-Pantoate + beta-Alanine <=> AMP + Diphosphate + Pantothenate (R02473, EC 6.3.2.1). Catalysed by pantoate--beta-alanine ligase: panC (CFVI03293_1408).
* L-Aspartate => beta-Alanine. L-Aspartate <=> beta-Alanine + CO2 (R00489, EC 4.1.1.11). Catalysed by aspartate 1-decarboxylase: panD (CFVI03293_0064).

## Compounds on the reference map, across all species
Acetyl-CoA; L-Aspartate; Malonyl-CoA; beta-Alanine; Propanoyl-CoA; Uracil; L-Histidine; 3-Oxopropanoate; Spermidine; 4-Aminobutanoate; Malonate; Carnosine; 5,6-Dihydrouracil; 4-Aminobutyraldehyde; Spermine; Propynoate; Pantothenate; Propenoyl-CoA; 1,3-Diaminopropane; 3-Hydroxypropanoate; N-Acetyl-beta-alanine; beta-Alanyl-N(pi)-methyl-L-histidine; beta-Alanyl-CoA; 3-Ureidopropionate; D-4'-Phosphopantothenate; Quinolinate; beta-Alanyl-L-arginine; beta-Alanyl-L-lysine; 3-Aminopropanal; 3-Hydroxypropionyl-CoA; beta-Nitropropanoate; 3-Aminopropiononitrile

## Related pathways
* Fatty acid biosynthesis; Pyrimidine metabolism; Alanine, aspartate and glutamate metabolism; Arginine and proline metabolism; Cyanoamino acid metabolism; Propanoate metabolism; Pantothenate and CoA biosynthesis
